Carbon fixation in photosynthetic organisms in Staphylococcus lugdunensis (strain N920143)
Subsystem of Path2Models BMID000000142318, a genome-scale metabolic model of Staphylococcus lugdunensis (strain N920143). It holds 18 reactions and 17 genes.
The model assigns no subsystems; reactions are grouped by the KEGG pathway of their KEGG reaction, so a group may be only a fragment of its pathway. Arrows are two-way because the pipeline did not curate directions.

1. D-fructose-1,6-bisphosphate D-glyceraldehyde-3-phosphate-lyase (glycerone-phosphate-forming), EC 4.1.2.13
   D-fructofuranose 1,6-bisphosphate(4-) <=> D-glyceraldehyde 3-phosphate + glycerone phosphate  (intracellular)
   Genes: SLUG_03830 or SLUG_09420

2. D-glyceraldehyde-3-phosphate:NAD+ oxidoreductase (phosphorylating), EC 1.2.1.12, 1.2.1.13, 1.2.1.59
   H(+) + NADH(2-) + 3-phosphonato-D-glyceroyl phosphate(4-) <=> D-glyceraldehyde 3-phosphate + NAD(+) + phosphate  (intracellular)
   Genes: SLUG_12390 or SLUG_20270

3. D-glyceraldehyde-3-phosphate aldose-ketose-isomerase, EC 5.3.1.1
   glycerone phosphate <=> D-glyceraldehyde 3-phosphate  (intracellular)
   Genes: SLUG_20250

4. Sedoheptulose-7-phosphate:D-glyceraldehyde-3-phosphate glycolaldehyde transferase, EC 2.2.1.1
   sedoheptulose 7-phosphate(2-) + D-glyceraldehyde 3-phosphate <=> D-xylulose 5-phosphate(2-) + D-ribose 5-phosphate  (intracellular)
   Genes: SLUG_15560

5. D-ribose-5-phosphate aldose-ketose-isomerase, EC 5.3.1.20, 5.3.1.6
   D-ribulose 5-phosphate(2-) <=> D-ribose 5-phosphate  (intracellular)
   Genes: SLUG_06960

6. D-Ribulose-5-phosphate 3-epimerase, EC 5.1.3.1
   D-xylulose 5-phosphate(2-) <=> D-ribulose 5-phosphate(2-)  (intracellular)
   Genes: SLUG_16810

7. D-Fructose 6-phosphate:D-glyceraldehyde-3-phosphate glycolaldehyde transferase, EC 2.2.1.1
   D-xylulose 5-phosphate(2-) + D-erythrose 4-phosphate(2-) <=> D-glyceraldehyde 3-phosphate + beta-D-fructofuranose 6-phosphate(2-)  (intracellular)
   Genes: SLUG_15560

8. D-glyceraldehyde-3-phosphate:NADP+ oxidoreductase (phosphorylating), EC 1.2.1.13, 1.2.1.59
   H(+) + 3-phosphonato-D-glyceroyl phosphate(4-) + NADPH <=> NADP(+) + D-glyceraldehyde 3-phosphate + phosphate  (intracellular)
   Genes: SLUG_12390 or SLUG_20270

9. (S)-malate:NADP+ oxidoreductase, EC 1.1.1.299, 1.1.1.82
   H(+) + oxaloacetate + NADPH <=> NADP(+) + (S)-malate  (intracellular)
   Genes: SLUG_21110

10. (S)-malate:NAD+ oxidoreductase, EC 1.1.1.299, 1.1.1.37, 1.1.1.38
   H(+) + NADH(2-) + oxaloacetate <=> NAD(+) + (S)-malate  (intracellular)
   Genes: SLUG_21110

11. (S)-malate:NAD+ oxidoreductase (decarboxylating), EC 1.1.1.38, 1.1.1.39, 1.1.1.40, 4.1.1.3
   NAD(+) + (S)-malate <=> NADH(2-) + CO(2) + pyruvate  (intracellular)
   Genes: SLUG_12260

12. ATP:oxaloacetate carboxy-lyase (transphosphorylating;phosphoenolpyruvate-forming), EC 4.1.1.49
   CO(2) + ADP + phosphoenolpyruvate <=> ATP + oxaloacetate  (intracellular)
   Genes: SLUG_11460

13. phosphate:oxaloacetate carboxy-lyase (adding phosphate;phosphoenolpyruvate-forming), EC 4.1.1.31
   H(+) + oxaloacetate + phosphate <=> CO(2) + H2O + phosphoenolpyruvate  (intracellular)
   Genes: SLUG_11460

14. ATP:pyruvate,phosphate phosphotransferase, EC 2.7.9.1
   pyruvate + ATP + phosphate <=> H(+) + diphosphate(3-) + AMP + phosphoenolpyruvate  (intracellular)
   Genes: SLUG_03720

15. L-Alanine:2-oxoglutarate aminotransferase, EC 2.6.1.2
   pyruvate + L-glutamate <=> 2-oxoglutarate + L-alanine zwitterion  (intracellular)
   Genes: SLUG_12190 or SLUG_22480

16. D-Fructose-1,6-bisphosphate 1-phosphohydrolase, EC 3.1.3.11
   H2O + D-fructofuranose 1,6-bisphosphate(4-) <=> beta-D-fructofuranose 6-phosphate(2-) + phosphate  (intracellular)
   Genes: SLUG_04900 or SLUG_12290

17. Sedoheptulose 1,7-bisphosphate D-glyceraldehyde-3-phosphate-lyase, EC 4.1.2.-, 4.1.2.13
   D-erythrose 4-phosphate(2-) + glycerone phosphate <=> sedoheptulose 1,7-bisphosphate(4-)  (intracellular)
   Genes: SLUG_03830 or SLUG_09420

18. ATP:3-phospho-D-glycerate 1-phosphotransferase, EC 2.7.2.3
   3-phosphonato-D-glyceroyl phosphate(4-) + ADP <=> 3-phospho-D-glycerate + ATP  (intracellular)
   Genes: SLUG_20260

Genes: SLUG_03830, SLUG_09420, SLUG_12390, SLUG_20270, SLUG_20250, SLUG_04900, SLUG_12290, SLUG_20260, SLUG_11460, SLUG_21110, SLUG_15560, SLUG_06960, SLUG_16810, SLUG_03720, SLUG_12260, SLUG_12190, SLUG_22480